Glycerophospholipid metabolism in Staphylococcus aureus M1119 (part 1 of 2)
Subsystem of AGORA2 Staphylococcus aureus M1119, a genome-scale metabolic model of Staphylococcus aureus M1119, version 2.01. It holds 160 reactions and 22 genes.

1. 14-methyl-hexa-decanoyl-ACP[acyl-carrier-protein] transferase (AIHPDCOATA), EC 2.3.1.180
   14-methyl-hexa-decanoyl-ACP + Coenzyme A ⇌ acyl carrier protein + fa12coa,Anteiso-C17:0 CoA Anteisoheptadecanoyl-CoA  (cytosol)
   Genes: U5U_RS13045

2. 2-methylbutanoyl-CoA[acyl-carrier-protein] transferase (2MBCOATA), EC 2.3.1.180
   2-methylbutanoyl-CoA(4-) + acyl carrier protein ⇌ 2-methylbutanoyl-ACP,2-methylbutyryl-ACP + Coenzyme A  (cytosol)
   Genes: U5U_RS13045

3. 12-methyl-tetra-decanoyl-ACP[acyl-carrier-protein] transferase (AIPDCOATA), EC 2.3.1.180
   12-methyl-tetra-decanoyl-ACP + Coenzyme A ⇌ acyl carrier protein + fa4coa,Anteiso-C15:0 CoA Anteisopentadecanoyl-CoA  (cytosol)
   Genes: U5U_RS13045

4. 2-methylpropionyl-CoA[acyl-carrier-protein] transferase (IBCOATA), EC 2.3.1.180
   acyl carrier protein + isobutyryl-CoA(4-) ⇌ 2-methylpropionyl-ACP,isobutyryl-ACP + Coenzyme A  (cytosol)
   Genes: U5U_RS13045

5. 14-methyl-pentadecanoyl-ACP[acyl-carrier-protein] transferase (IHDCOATA), EC 2.3.1.180
   14-methyl-pentadecanoyl-ACP + Coenzyme A ⇌ acyl carrier protein + fa6coa,Iso-C16:0 CoA Isohexadecanoyl-CoA  (cytosol)
   Genes: U5U_RS13045

6. 15-methyl-hexa-decanoyl-ACP[acyl-carrier-protein] transferase (IHPDCOATA), EC 2.3.1.180
   15-methyl-hexa-decanoyl-ACP + Coenzyme A ⇌ acyl carrier protein + fa11coa, Iso-C17:0 CoA Isoheptadecanoyl-CoA  (cytosol)
   Genes: U5U_RS13045

7. 13-methyl-tetra-decanoyl-ACP[acyl-carrier-protein] transferase (IPDCOATA), EC 2.3.1.180
   13-methyl-tetra-decanoyl-ACP + Coenzyme A ⇌ acyl carrier protein + fa3coa,Iso-C15:0 CoA Isopentadecanoyl-CoA  (cytosol)
   Genes: U5U_RS13045

8. 12-methyl-tridecanoyl-ACP[acyl-carrier-protein] transferase (ITDCOATA), EC 2.3.1.180
   12-methyl-tridecanoyl-ACP + Coenzyme A ⇌ acyl carrier protein + fa1coa,Iso-C14:0 CoA Isotetradecanoyl-CoA  (cytosol)
   Genes: U5U_RS13045

9. 3-methylbutanoyl-CoA[acyl-carrier-protein] transferase (IVCOATA), EC 2.3.1.180
   acyl carrier protein + Isovaleryl-CoA ⇌ 3-methylbutanoyl-ACP,isovaleryl-ACP + Coenzyme A  (cytosol)
   Genes: U5U_RS13045

10. hexadecanoyl-ACP[acyl-carrier-protein] transferase (PMTCOATA), EC 2.3.1.180
   Coenzyme A + Palmitoyl-ACP (n-C16:0ACP) ⇌ acyl carrier protein + Palmitoyl-CoA (n-C16:0CoA)  (cytosol)
   Genes: U5U_RS13045

11. stearyl-ACP[acyl-carrier-protein] transferase (STCOATA), EC 2.3.1.180
   Coenzyme A + Octadecanoyl-ACP (n-C18:0ACP) ⇌ acyl carrier protein + Stearoyl-CoA (n-C18:0CoA)  (cytosol)
   Genes: U5U_RS13045

12. tetradecanoyl-ACP[acyl-carrier-protein] transferase (TDCOATA), EC 2.3.1.180
   Coenzyme A + Myristoyl-ACP (n-C14:0ACP) ⇌ acyl carrier protein + Tetradecanoyl-CoA (n-C14:0CoA)  (cytosol)
   Genes: U5U_RS13045

13. myristoyl-1-acylglycerol-3-phosphate O-acyltransferase (ACOAAGPAT140), EC 2.3.1.51
   1-tetradecanoyl-sn-glycerol 3-phosphate + Tetradecanoyl-CoA (n-C14:0CoA) → Coenzyme A + 1,2-ditetradecanoyl-sn-glycerol 3-phosphate  (cytosol)
   Genes: U5U_RS15780

14. CDP-diacylglycerol synthetase (n-C14:0) (DASYN140), EC 2.7.7.41
   CTP + proton + 1,2-ditetradecanoyl-sn-glycerol 3-phosphate → CDP-1,2-ditetradecanoylglycerol + Diphosphate  (cytosol)
   Genes: U5U_RS13210

15. Phosphatidylglycerol synthase (n-C14:0) (PGSA140), EC 2.7.8.5
   CDP-1,2-ditetradecanoylglycerol + Glycerol 3-phosphate → CMP + proton + Phosphatidylglycerophosphate (ditetradecanoyl, n-C14:0)  (cytosol)
   Genes: U5U_RS13320

16. stearoyl-1-acylglycerol-3-phosphate O-acyltransferase (ACOAAGPAT180), EC 2.3.1.51
   1-octadecanoyl-sn-glycerol 3-phosphate + Stearoyl-CoA (n-C18:0CoA) → Coenzyme A + 1,2-dioctadecanoyl-sn-glycerol 3-phosphate  (cytosol)
   Genes: U5U_RS15780

17. CDP-diacylglycerol synthetase (n-C18:0) (DASYN180), EC 2.7.7.41
   CTP + proton + 1,2-dioctadecanoyl-sn-glycerol 3-phosphate → CDP-1,2-dioctadecanoylglycerol + Diphosphate  (cytosol)
   Genes: U5U_RS13210

18. Phosphatidylglycerol synthase (n-C18:0) (PGSA180), EC 2.7.8.5
   CDP-1,2-dioctadecanoylglycerol + Glycerol 3-phosphate → CMP + proton + Phosphatidylglycerophosphate (dioctadecanoyl, n-C18:0)  (cytosol)
   Genes: U5U_RS13320

19. phosphatidylglycerol phosphate phosphatase (n-C18:0) (PGPP180), EC 3.1.3.27
   Water + Phosphatidylglycerophosphate (dioctadecanoyl, n-C18:0) → Phosphatidylglycerol (dioctadecanoyl, n-C18:0) + hydrogenphosphate  (cytosol)

20. stearoyl-cardiolipin synthase (CLPNS180), EC 2.7.8.-
   2 Phosphatidylglycerol (dioctadecanoyl, n-C18:0) ⇌ cardiolipin (tetraoctadecanoyl, n-C18:0) + Glycerol  (cytosol)
   Genes: U5U_RS17685 or U5U_RS13500

21. myristoyl-cardiolipin synthase (CLPNS140), EC 2.7.8.-
   2 Phosphatidylglycerol (ditetradecanoyl, n-C14:0) ⇌ cardiolipin (tetratetradecanoyl, n-C14:0) + Glycerol  (cytosol)
   Genes: U5U_RS17685 or U5U_RS13500

22. palmitoyl-cardiolipin synthase (CLPNS160), EC 2.7.8.-
   2 Phosphatidylglycerol (dihexadecanoyl, n-C16:0) ⇌ cardiolipin (tetrahexadecanoyl, n-C16:0) + Glycerol  (cytosol)
   Genes: U5U_RS13500 or U5U_RS17685

23. anteisopentadecanoyl-cardiolipin synthase (CLPNSAI15), EC 2.7.8.-
   2 Phosphatidylglycerol (12-methyl-tetradecanoyl, anteiso-C15) ⇌ cardiolipin (12-methyl-tetradecanoyl, anteiso-C15) + Glycerol  (cytosol)
   Genes: U5U_RS13500 or U5U_RS17685

24. anteisoheptadecanoyl-cardiolipin synthase (CLPNSAI17), EC 2.7.8.-
   2 Phosphatidylglycerol (14-methyl-hexadecanoyl, anteiso-C17) ⇌ cardiolipin (14-methyl-hexadecanoyl, anteiso-C17) + Glycerol  (cytosol)
   Genes: U5U_RS17685 or U5U_RS13500

25. isotetradecanoyl-cardiolipin synthase (CLPNSI14), EC 2.7.8.-
   2 Phosphatidylglycerol (12-methyltridecanoyl, iso-C14) ⇌ cardiolipin (12-methyl-tridecanoyl, iso-C14) + Glycerol  (cytosol)
   Genes: U5U_RS17685 or U5U_RS13500

26. isopentadecanoyl-cardiolipin synthase (CLPNSI15), EC 2.7.8.-
   2 Phosphatidylglycerol (13-methyltetradecanoyl, iso-C15) ⇌ cardiolipin (13-methyl-tetradecanoyl, iso-C15) + Glycerol  (cytosol)
   Genes: U5U_RS13500 or U5U_RS17685

27. isohexadecanoyl-cardiolipin synthase (CLPNSI16), EC 2.7.8.-
   2 Phosphatidylglycerol (14-methylpentadecanoyl, iso-C16) ⇌ cardiolipin (14-methyl-pentadecanoyl, iso-C16) + Glycerol  (cytosol)
   Genes: U5U_RS17685 or U5U_RS13500

28. isoheptadecanoyl-cardiolipin synthase (CLPNSI17), EC 2.7.8.-
   2 Phosphatidylglycerol (15-methyl-hexadecanoyl, iso-C17) ⇌ cardiolipin (15-methyl-hexadecanoyl, iso-C17) + Glycerol  (cytosol)
   Genes: U5U_RS13500 or U5U_RS17685

29. Glycerol Kinase (GLYK), EC 2.7.1.30
   ATP + Glycerol → ADP + Glycerol 3-phosphate + proton  (cytosol)
   Genes: U5U_RS13400

30. glycerol-3-phosphate acyltransferase (C12:0) (G3PAT120), EC 2.3.1.15
   Dodecanoyl-ACP (n-C12:0ACP) + Glycerol 3-phosphate → 1-acyl-sn-glycerol 3-phosphate(2-) + acyl carrier protein  (cytosol)
   Genes: U5U_RS13040 and U5U_RS13670

31. 1-tetradecanoyl-sn-glycerol 3-phosphate O-acyltransferase (n-C12:0) (AGPAT120), EC 2.3.1.51
   1-acyl-sn-glycerol 3-phosphate(2-) + Dodecanoyl-ACP (n-C12:0ACP) → acyl carrier protein + 1,2-didodecanoyl-sn-glycerol 3-phosphate  (cytosol)
   Genes: U5U_RS15780

32. CDP-diacylglycerol synthetase (n-C12:0) (DASYN120), EC 2.7.7.41
   CTP + proton + 1,2-didodecanoyl-sn-glycerol 3-phosphate → CDP-1,2-didodecanoylglycerol + Diphosphate  (cytosol)
   Genes: U5U_RS13210

33. Phosphatidylglycerol synthase (n-C12:0) (PGSA120), EC 2.7.8.5
   CDP-1,2-didodecanoylglycerol + Glycerol 3-phosphate → CMP + proton + Phosphatidylglycerophosphate (didodecanoyl, n-C12:0)  (cytosol)
   Genes: U5U_RS13320

34. Lysophospholipase L1 (2-acylglycerophosphotidate, n-C12:0) (LPLIPAL1A120), EC 3.1.1.5
   1-acyl-sn-glycerol 3-phosphate(2-) + Water → laurate + Glycerol 3-phosphate + proton  (cytosol)
   Genes: U5U_RS13410 or U5U_RS15960

35. glycerol-3-phosphate acyltransferase (C14:0) (G3PAT140), EC 2.3.1.15
   Glycerol 3-phosphate + Myristoyl-ACP (n-C14:0ACP) → 1-tetradecanoyl-sn-glycerol 3-phosphate + acyl carrier protein  (cytosol)
   Genes: U5U_RS13040 and U5U_RS13670

36. 1-tetradecanoyl-sn-glycerol 3-phosphate O-acyltransferase (n-C14:0) (AGPAT140), EC 2.3.1.51
   1-tetradecanoyl-sn-glycerol 3-phosphate + Myristoyl-ACP (n-C14:0ACP) → acyl carrier protein + 1,2-ditetradecanoyl-sn-glycerol 3-phosphate  (cytosol)
   Genes: U5U_RS15780

37. Lysophospholipase L1 (2-acylglycerophosphotidate, n-C14:0) (LPLIPAL1A140), EC 3.1.1.5
   1-tetradecanoyl-sn-glycerol 3-phosphate + Water → Glycerol 3-phosphate + proton + tetradecanoate (n-C14:0)  (cytosol)
   Genes: U5U_RS15960 or U5U_RS13410

38. glycerol-3-phosphate acyltransferase (C14:1) (G3PAT141), EC 2.3.1.15
   Glycerol 3-phosphate + cis-tetradec-7-enoyl-[acyl-carrier protein] (n-C14:1) → 1-tetradec-7-enoyl-sn-glycerol 3-phosphate + acyl carrier protein  (cytosol)
   Genes: U5U_RS13040 and U5U_RS13670

39. 1-tetradec-7-enoyl-sn-glycerol 3-phosphate O-acyltransferase (n-C14:1) (AGPAT141), EC 2.3.1.51
   1-tetradec-7-enoyl-sn-glycerol 3-phosphate + cis-tetradec-7-enoyl-[acyl-carrier protein] (n-C14:1) → acyl carrier protein + 1,2-ditetradec-7-enoyl-sn-glycerol 3-phosphate  (cytosol)
   Genes: U5U_RS15780

40. CDP-diacylglycerol synthetase (n-C14:1) (DASYN141), EC 2.7.7.41
   CTP + proton + 1,2-ditetradec-7-enoyl-sn-glycerol 3-phosphate → CDP-1,2-ditetradec-7-enoylglycerol + Diphosphate  (cytosol)
   Genes: U5U_RS13210

41. Phosphatidylglycerol synthase (n-C14:1) (PGSA141), EC 2.7.8.5
   CDP-1,2-ditetradec-7-enoylglycerol + Glycerol 3-phosphate → CMP + proton + Phosphatidylglycerophosphate (ditetradec-7-enoyl, n-C14:1)  (cytosol)
   Genes: U5U_RS13320

42. Lysophospholipase L1 (2-acylglycerophosphotidate, n-C14:1) (LPLIPAL1A141), EC 3.1.1.5
   1-tetradec-7-enoyl-sn-glycerol 3-phosphate + Water → Glycerol 3-phosphate + proton + tetradecenoate (n-C14:1)  (cytosol)
   Genes: U5U_RS13410 or U5U_RS15960

43. glycerol-3-phosphate acyltransferase (C16:0) (G3PAT160), EC 2.3.1.15
   Glycerol 3-phosphate + Palmitoyl-ACP (n-C16:0ACP) → 1-hexadecanoyl-sn-glycerol 3-phosphate + acyl carrier protein  (cytosol)
   Genes: U5U_RS13040 and U5U_RS13670

44. palmitoyl-1-acylglycerol-3-phosphate O-acyltransferase (ACOAAGPAT160), EC 2.3.1.51
   1-hexadecanoyl-sn-glycerol 3-phosphate + Palmitoyl-CoA (n-C16:0CoA) → Coenzyme A + 1,2-dihexadecanoyl-sn-glycerol 3-phosphate  (cytosol)
   Genes: U5U_RS15780

45. CDP-diacylglycerol synthetase (n-C16:0) (DASYN160), EC 2.7.7.41
   CTP + proton + 1,2-dihexadecanoyl-sn-glycerol 3-phosphate → CDP-1,2-dihexadecanoylglycerol + Diphosphate  (cytosol)
   Genes: U5U_RS13210

46. Phosphatidylglycerol synthase (n-C16:0) (PGSA160), EC 2.7.8.5
   CDP-1,2-dihexadecanoylglycerol + Glycerol 3-phosphate → CMP + proton + Phosphatidylglycerophosphate (dihexadecanoyl, n-C16:0)  (cytosol)
   Genes: U5U_RS13320

47. 1-hexadecanoyl-sn-glycerol 3-phosphate O-acyltransferase (n-C16:0) (AGPAT160), EC 2.3.1.51
   1-hexadecanoyl-sn-glycerol 3-phosphate + Palmitoyl-ACP (n-C16:0ACP) → acyl carrier protein + 1,2-dihexadecanoyl-sn-glycerol 3-phosphate  (cytosol)
   Genes: U5U_RS15780

48. Lysophospholipase L1 (2-acylglycerophosphotidate, n-C16:0) (LPLIPAL1A160), EC 3.1.1.5
   1-hexadecanoyl-sn-glycerol 3-phosphate + Water → Glycerol 3-phosphate + proton + Hexadecanoate (n-C16:0)  (cytosol)
   Genes: U5U_RS13410 or U5U_RS15960

49. glycerol-3-phosphate acyltransferase (C16:1) (G3PAT161), EC 2.3.1.15
   Glycerol 3-phosphate + cis-hexadec-9-enoyl-[acyl-carrier protein] (n-C16:1) → 1-hexadec-9-enoyl-sn-glycerol 3-phosphate + acyl carrier protein  (cytosol)
   Genes: U5U_RS13670 and U5U_RS13040

50. 1-hexadec-7-enoyl-sn-glycerol 3-phosphate O-acyltransferase (n-C16:1) (AGPAT161), EC 2.3.1.51
   1-hexadec-9-enoyl-sn-glycerol 3-phosphate + cis-hexadec-9-enoyl-[acyl-carrier protein] (n-C16:1) → acyl carrier protein + 1,2-dihexadec-9-enoyl-sn-glycerol 3-phosphate  (cytosol)
   Genes: U5U_RS15780

51. CDP-diacylglycerol synthetase (n-C16:1) (DASYN161), EC 2.7.7.41
   CTP + proton + 1,2-dihexadec-9-enoyl-sn-glycerol 3-phosphate → CDP-1,2-dihexadec-9-enoylglycerol + Diphosphate  (cytosol)
   Genes: U5U_RS13210

52. Phosphatidylglycerol synthase (n-C16:1) (PGSA161), EC 2.7.8.5
   CDP-1,2-dihexadec-9-enoylglycerol + Glycerol 3-phosphate → CMP + proton + Phosphatidylglycerophosphate (dihexadec-9-enoyl, n-C16:1)  (cytosol)
   Genes: U5U_RS13320

53. Lysophospholipase L1 (2-acylglycerophosphotidate, n-C16:1) (LPLIPAL1A161), EC 3.1.1.5
   1-hexadec-9-enoyl-sn-glycerol 3-phosphate + Water → Glycerol 3-phosphate + proton + Hexadecenoate (n-C16:1)  (cytosol)
   Genes: U5U_RS15960 or U5U_RS13410

54. glycerol-3-phosphate acyltransferase (C18:0) (G3PAT180), EC 2.3.1.15
   Glycerol 3-phosphate + Octadecanoyl-ACP (n-C18:0ACP) → 1-octadecanoyl-sn-glycerol 3-phosphate + acyl carrier protein  (cytosol)
   Genes: U5U_RS13670 and U5U_RS13040

55. 1-octadecanoyl-sn-glycerol 3-phosphate O-acyltransferase (n-C18:0) (AGPAT180), EC 2.3.1.51
   1-octadecanoyl-sn-glycerol 3-phosphate + Octadecanoyl-ACP (n-C18:0ACP) → acyl carrier protein + 1,2-dioctadecanoyl-sn-glycerol 3-phosphate  (cytosol)
   Genes: U5U_RS15780

56. Phosphatidate phosphatase (n-C18:0) (PAPA180), EC 3.1.3.4
   Water + 1,2-dioctadecanoyl-sn-glycerol 3-phosphate → 1,2-Diacyl-sn-glycerol (dioctadecanoyl, n-C18:0) + hydrogenphosphate  (cytosol)

57. diacylglycerol kinase (n-C18:0) (DAGK180), EC 2.7.1.107
   1,2-Diacyl-sn-glycerol (dioctadecanoyl, n-C18:0) + ATP → ADP + proton + 1,2-dioctadecanoyl-sn-glycerol 3-phosphate  (cytosol)
   Genes: U5U_RS15055

58. Lysophospholipase L1 (2-acylglycerophosphotidate, n-C18:0) (LPLIPAL1A180), EC 3.1.1.5
   1-octadecanoyl-sn-glycerol 3-phosphate + Water → Glycerol 3-phosphate + proton + octadecanoate (n-C18:0)  (cytosol)
   Genes: U5U_RS15960 or U5U_RS13410

59. glycerol-3-phosphate acyltransferase (C18:1) (G3PAT181), EC 2.3.1.15
   Glycerol 3-phosphate + cis-octadec-11-enoyl-[acyl-carrier protein] (n-C18:1) → 1-octadec-11-enoyl-sn-glycerol 3-phosphate + acyl carrier protein  (cytosol)
   Genes: U5U_RS13040 and U5U_RS13670

60. 1-octadec-7-enoyl-sn-glycerol 3-phosphate O-acyltransferase (n-C18:1) (AGPAT181), EC 2.3.1.51
   1-octadec-11-enoyl-sn-glycerol 3-phosphate + cis-octadec-11-enoyl-[acyl-carrier protein] (n-C18:1) → acyl carrier protein + 1,2-dioctadec-11-enoyl-sn-glycerol 3-phosphate  (cytosol)
   Genes: U5U_RS15780

61. CDP-diacylglycerol synthetase (n-C18:1) (DASYN181), EC 2.7.7.41
   CTP + proton + 1,2-dioctadec-11-enoyl-sn-glycerol 3-phosphate → CDP-1,2-dioctadec-11-enoylglycerol + Diphosphate  (cytosol)
   Genes: U5U_RS13210

62. Phosphatidylglycerol synthase (n-C18:1) (PGSA181), EC 2.7.8.5
   CDP-1,2-dioctadec-11-enoylglycerol + Glycerol 3-phosphate → CMP + proton + Phosphatidylglycerophosphate (dioctadec-11-enoyl, n-C18:1)  (cytosol)
   Genes: U5U_RS13320

63. Lysophospholipase L1 (2-acylglycerophosphotidate, n-C18:1) (LPLIPAL1A181), EC 3.1.1.5
   1-octadec-11-enoyl-sn-glycerol 3-phosphate + Water → Glycerol 3-phosphate + proton + octadecenoate (n-C18:1)  (cytosol)
   Genes: U5U_RS13410 or U5U_RS15960

64. anteisopentadecanoyl-glycerol-3-phosphate O-acyltransferase (G3PATAI15), EC 2.3.1.15
   fa4coa,Anteiso-C15:0 CoA Anteisopentadecanoyl-CoA + Glycerol 3-phosphate + proton → 1-anteisopentadecanoyl-sn-glycerol 3-phosphate (12-methyl-tetradecanoyl, anteiso-C15) + Coenzyme A  (cytosol)
   Genes: U5U_RS13670 and U5U_RS13040

65. anteisopentadecanoyl-1-acylglycerol-3-phosphate O-acyltransferase (ACOAAGPATAI15), EC 2.3.1.51
   1-anteisopentadecanoyl-sn-glycerol 3-phosphate (12-methyl-tetradecanoyl, anteiso-C15) + fa4coa,Anteiso-C15:0 CoA Anteisopentadecanoyl-CoA → Coenzyme A + proton + 1,2-dianteisopentadecanoyl-sn-glycerol 3-phosphate (12-methyl-tetradecanoyl, anteiso-C15)  (cytosol)
   Genes: U5U_RS15780

66. anteisopentadecanoyl-phosphatidate cytidylyltransferase (DASYNAI15), EC 2.7.7.41
   CTP + proton + 1,2-dianteisopentadecanoyl-sn-glycerol 3-phosphate (12-methyl-tetradecanoyl, anteiso-C15) → CDP-1,2-dianteisopentadecanoylglycerol (12-methyl-tetradecanoyl, anteiso-C15) + Diphosphate  (cytosol)
   Genes: U5U_RS13210

67. anteisopentadecanoyl-CDPdiacylglycerolsn-glycerol-3-phosphate 3-phosphatidyltransferase (PGSAAI15), EC 2.7.8.5
   CDP-1,2-dianteisopentadecanoylglycerol (12-methyl-tetradecanoyl, anteiso-C15) + Glycerol 3-phosphate → CMP + proton + Phosphatidylglycerophosphate (12-methyl-tetradecanoyl, anteiso-C15)  (cytosol)
   Genes: U5U_RS13320

68. anteisoheptadecanoyl-glycerol-3-phosphate O-acyltransferase (G3PATAI17), EC 2.3.1.15
   fa12coa,Anteiso-C17:0 CoA Anteisoheptadecanoyl-CoA + Glycerol 3-phosphate → 1-anteisoheptadecanoyl-sn-glycerol 3-phosphate (14-methyl-hexadecanoyl, anteiso-C17) + Coenzyme A  (cytosol)
   Genes: U5U_RS13040 and U5U_RS13670

69. anteisoheptadecanoyl-1-acylglycerol-3-phosphate O-acyltransferase (ACOAAGPATAI17), EC 2.3.1.51
   1-anteisoheptadecanoyl-sn-glycerol 3-phosphate (14-methyl-hexadecanoyl, anteiso-C17) + fa12coa,Anteiso-C17:0 CoA Anteisoheptadecanoyl-CoA → Coenzyme A + 1,2-dianteisoheptadecanoyl-sn-glycerol 3-phosphate (14-methyl-hexadecanoyl, anteiso-C17)  (cytosol)
   Genes: U5U_RS15780

70. anteisoheptadecanoyl-phosphatidate cytidylyltransferase (DASYNAI17), EC 2.7.7.41
   CTP + proton + 1,2-dianteisoheptadecanoyl-sn-glycerol 3-phosphate (14-methyl-hexadecanoyl, anteiso-C17) → CDP-1,2-dianteisoheptadecanoylglycerol (14-methyl-hexadecanoyl, anteiso-C17) + Diphosphate  (cytosol)
   Genes: U5U_RS13210

71. anteisoheptadecanoyl-CDPdiacylglycerolsn-glycerol-3-phosphate 3-phosphatidyltransferase (PGSAAI17), EC 2.7.8.5
   CDP-1,2-dianteisoheptadecanoylglycerol (14-methyl-hexadecanoyl, anteiso-C17) + Glycerol 3-phosphate → CMP + proton + Phosphatidylglycerophosphate (14-methyl-hexadecanoyl, anteiso-C17)  (cytosol)
   Genes: U5U_RS13320

72. anteisoheptadecanoyl-Phosphatidylglycerophosphate phosphohydrolase (PGPPAI17), EC 3.1.3.27
   Water + Phosphatidylglycerophosphate (14-methyl-hexadecanoyl, anteiso-C17) → Phosphatidylglycerol (14-methyl-hexadecanoyl, anteiso-C17) + hydrogenphosphate  (cytosol)

73. anteisoheptadecanoyl-CDPdiacylglycerol-serine O-phosphatidyltransferase (PSSAAI17), EC 2.7.8.8
   CDP-1,2-dianteisoheptadecanoylglycerol (14-methyl-hexadecanoyl, anteiso-C17) + L-serine → CMP + proton + Phosphatidylserine (14-methyl-hexadecanoyl, anteiso-C17)  (cytosol)

74. anteisoheptadecanoyl-phosphatidylserine decarboxylase (PSDAI17), EC 4.1.1.65
   proton + Phosphatidylserine (14-methyl-hexadecanoyl, anteiso-C17) → Carbon dioxide + Phosphatidylethanolamine (14-methyl-hexadecanoyl, anteiso-C17)  (cytosol)

75. anteisoheptadecanoyl-phosphatidic acid phosphatase (PAAI17P), EC 3.1.3.4
   Water + 1,2-dianteisoheptadecanoyl-sn-glycerol 3-phosphate (14-methyl-hexadecanoyl, anteiso-C17) → 1,2-Dianteisoheptadecanoyl-sn-glycerol + hydrogenphosphate  (cytosol)

76. anteisoheptadecanoyl-UDP-glucosyltransferase (monoglucosyl) (AIHDUDPMG)
   1,2-Dianteisoheptadecanoyl-sn-glycerol + UDPglucose ⇌ proton + Monoglucosyl-1,2 dianteisoheptadecanoylglycerol + UDP  (cytosol)
   Genes: U5U_RS11965

77. anteisoheptadecanoyl-UDP-glucosyltransferase (diglucosyl) (AIHDUPDG)
   Monoglucosyl-1,2 dianteisoheptadecanoylglycerol + UDPglucose ⇌ Diglucosyl-1,2 dianteisoheptadecanoylglycerol + proton + UDP  (cytosol)
   Genes: U5U_RS11965

78. anteisoheptadecanoyl-Diacylglycerol kinase (IAHDGK), EC 2.7.1.107
   1,2-Dianteisoheptadecanoyl-sn-glycerol + ATP → ADP + proton + 1,2-dianteisoheptadecanoyl-sn-glycerol 3-phosphate (14-methyl-hexadecanoyl, anteiso-C17)  (cytosol)
   Genes: U5U_RS15055

79. isotetradecanoyl-glycerol-3-phosphate O-acyltransferase (G3PATI14), EC 2.3.1.15
   Glycerol 3-phosphate + proton + fa1coa,Iso-C14:0 CoA Isotetradecanoyl-CoA → 1-isotetradecanoyl-sn-glycerol 3-phosphate (12-methyl-tridecanoyl, iso-C14) + Coenzyme A  (cytosol)
   Genes: U5U_RS13040 and U5U_RS13670

80. isotetradecanoyl-1-acylglycerol-3-phosphate O-acyltransferase (ACOAAGPATI14), EC 2.3.1.51
   1-isotetradecanoyl-sn-glycerol 3-phosphate (12-methyl-tridecanoyl, iso-C14) + fa1coa,Iso-C14:0 CoA Isotetradecanoyl-CoA → Coenzyme A + proton + 1,2-diisotetradecanoyl-sn-glycerol 3-phosphate (12-methyl-tridecanoyl, iso-C14)  (cytosol)
   Genes: U5U_RS15780

81. isotetradecanoyl-phosphatidate cytidylyltransferase (DASYNI14), EC 2.7.7.41
   CTP + proton + 1,2-diisotetradecanoyl-sn-glycerol 3-phosphate (12-methyl-tridecanoyl, iso-C14) → CDP-1,2-diisotetradecanoylglycerol (12-methyl-tridecanoyl, iso-C14) + Diphosphate  (cytosol)
   Genes: U5U_RS13210

82. isotetradecanoyl-CDPdiacylglycerolsn-glycerol-3-phosphate 3-phosphatidyltransferase (PGSAI14), EC 2.7.8.5
   CDP-1,2-diisotetradecanoylglycerol (12-methyl-tridecanoyl, iso-C14) + Glycerol 3-phosphate → CMP + proton + Phosphatidylglycerophosphate (12-methyltridecanoyl, iso-C14)  (cytosol)
   Genes: U5U_RS13320